Fatty acid biosynthesis in Ligilactobacillus saerimneri DSM 16049
Subsystem of Lactobacillus saerimneri DSM 16049 (Tjmoutinho/Lactobacillus), a genome-scale metabolic model of Ligilactobacillus saerimneri DSM 16049. It holds 18 reactions and 5 genes.
The model file names no subsystems; reactions are grouped by the subsystem or pathway that their identifiers have in BiGG, VMH, KEGG or MetaCyc, so a group may be only a fragment of its pathway.

- NADH + 2 H+ + (2E)-Dodecenoyl-[acp] -> NAD + Dodecanoyl-ACP in the cytosol. Dodecanoyl-[acyl-carrier protein]:malonyl-CoA C-acyltransferase(decarboxylating, oxoacyl- and enoyl-reducing) (EC 1.3.1.9, 2.3.1.86), encoded by 1122153_._4_._peg_._369.
- Dodecanoyl-ACP + Malonyl-acyl-carrierprotein- -> CO2 + 3-oxotetradecanoyl-acp + ACP in the cytosol. dodecanoyl-[acyl-carrier-protein]:malonyl-[acyl-carrier-protein] C-acyltransferase (decarboxylating) (EC 2.3.1.179, 2.3.1.180, 2.3.1.41), encoded by (1122153_._4_._peg_._1438 or 1122153_._4_._peg_._359) and 1122153_._4_._peg_._363.
- CoA + H+ + hexadecanoyl-acp <-> Palmitoyl-CoA + ACP in the cytosol. [Acyl-carrier-protein] acetyltransferase, encoded by 1122153_._4_._peg_._361.
- H+ + Malonyl-CoA + ACP <-> CoA + Malonyl-acyl-carrierprotein- in the cytosol. Malonyl-CoA:[acyl-carrier-protein] S-malonyltransferase (EC 2.3.1.39, 2.3.1.85, 2.3.1.86), encoded by 1122153_._4_._peg_._361.
- Butyryl-ACP + Malonyl-acyl-carrierprotein- -> CO2 + 3-Oxohexanoyl-[acp] + ACP in the cytosol. butyryl-[acyl-carrier protein]:malonyl-[acyl-carrier-protein] C-acyltransferase (decarboxylating) (EC 2.3.1.179, 2.3.1.180, 2.3.1.41), encoded by (1122153_._4_._peg_._1438 or 1122153_._4_._peg_._359) and 1122153_._4_._peg_._363.
- Acetyl-CoA + ACP <-> CoA + Acetyl-ACP in the cytosol. acetyl-CoA:[acyl-carrier-protein] S-acetyltransferase (EC 2.3.1.179, 2.3.1.180, 2.3.1.38), encoded by (1122153_._4_._peg_._1438 or 1122153_._4_._peg_._359) and 1122153_._4_._peg_._363.
- Malonyl-acyl-carrierprotein- + Acetyl-ACP -> CO2 + Acetoacetyl-ACP + ACP in the cytosol. Acyl-[acyl-carrier-protein]:malonyl-[acyl-carrier-protein] C-acyltransferase (decarboxylating) (EC 2.3.1.179, 2.3.1.180, 2.3.1.41), encoded by (1122153_._4_._peg_._1438 or 1122153_._4_._peg_._359) and 1122153_._4_._peg_._363.
- H+ + Hexanoyl-ACP + Malonyl-acyl-carrierprotein- -> CO2 + 3-oxooctanoyl-acp + ACP in the cytosol. hexanoyl-[acyl-carrier protein]:malonyl-[acyl-carrier-protein] C-acyltransferase (decarboxylating) (EC 2.3.1.179, 2.3.1.180, 2.3.1.41), encoded by (1122153_._4_._peg_._1438 or 1122153_._4_._peg_._359) and 1122153_._4_._peg_._363.
- Decanoyl-ACP + Malonyl-acyl-carrierprotein- -> CO2 + 3-oxododecanoyl-acp + ACP in the cytosol. Decanoyl-[acyl-carrier protein]:malonyl-[acyl-carrier-protein] C-acyltransferase (decarboxylating) (EC 2.3.1.179, 2.3.1.180, 2.3.1.41), encoded by (1122153_._4_._peg_._1438 or 1122153_._4_._peg_._359) and 1122153_._4_._peg_._363.
- Myristoyl-ACP + Malonyl-acyl-carrierprotein- -> CO2 + 3-oxohexadecanoyl-acp + ACP in the cytosol. Tetradecanoyl-[acyl-carrier protein]:malonyl-[acyl-carrier-protein] C-acyltransferase (decarboxylating) (EC 2.3.1.179, 2.3.1.180, 2.3.1.41), encoded by (1122153_._4_._peg_._1438 or 1122153_._4_._peg_._359) and 1122153_._4_._peg_._363.
- Octanoyl-ACP + Malonyl-acyl-carrierprotein- -> CO2 + 3-oxodecanoyl-acp + ACP in the cytosol. Octanoyl-[acyl-carrier protein]:malonyl-[acyl-carrier-protein] C-acyltransferase (decarboxylating) (EC 2.3.1.179, 2.3.1.180, 2.3.1.41), encoded by (1122153_._4_._peg_._1438 or 1122153_._4_._peg_._359) and 1122153_._4_._peg_._363.
- NADH + 2 H+ + (2E)-Decenoyl-[acp] -> NAD + Decanoyl-ACP in the cytosol. Decanoyl-[acyl-carrier protein]:malonyl-CoA C-acyltransferase(decarboxylating, oxoacyl- and enoyl-reducing) (EC 1.3.1.9, 2.3.1.86), encoded by 1122153_._4_._peg_._369.
- NADH + 2 H+ + But-2-enoyl-[acyl-carrier protein] -> NAD + Butyryl-ACP in the cytosol. Butyryl-[acyl-carrier protein]:malonyl-CoA C-acyltransferase(decarboxylating, oxoacyl- and enoyl-reducing) (EC 1.3.1.9, 2.3.1.86), encoded by 1122153_._4_._peg_._369.
- NADH + H+ + (2E)-Octadecenoyl-[acp] <-> NAD + Stearoyl-[acyl-carrier protein] in the cytosol. rxn07579 (EC 1.3.1.-, 1.3.1.9), encoded by 1122153_._4_._peg_._369.
- NADH + H+ + (2E)-Octenoyl-[acp] -> NAD + Octanoyl-ACP in the cytosol. Octanoyl-[acyl-carrier protein]:malonyl-CoA C-acyltransferase(decarboxylating, oxoacyl- and enoyl-reducing) (EC 1.3.1.9, 2.3.1.86), encoded by 1122153_._4_._peg_._369.
- NADH + H+ + (2E)-Hexadecenoyl-[acp] -> NAD + hexadecanoyl-acp in the cytosol. Hexadecanoyl-[acyl-carrier protein]:malonyl-CoA C-acyltransferase(decarboxylating, oxoacyl- and enoyl-reducing) (EC 1.3.1.9, 2.3.1.86), encoded by 1122153_._4_._peg_._369.
- NADH + 2 H+ + (2E)-Tetradecenoyl-[acp] -> NAD + Myristoyl-ACP in the cytosol. Tetradecanoyl-[acyl-carrier protein]:malonyl-CoA C-acyltransferase(decarboxylating, oxoacyl- and enoyl-reducing) (EC 1.3.1.9, 2.3.1.86), encoded by 1122153_._4_._peg_._369.
- NADH + H+ + (2E)-Hexenoyl-[acp] -> NAD + Hexanoyl-ACP in the cytosol. Hexanoyl-[acyl-carrier protein]:malonyl-CoA C-acyltransferase(decarboxylating, oxoacyl- and enoyl-reducing) (EC 1.3.1.9, 2.3.1.86), encoded by 1122153_._4_._peg_._369.